mutant_rpe (IdunBurgos/SteadierCom-Case-Studies): Glycolysis / Gluconeogenesis
Organism: an organism or community that the file does not name
23 reactions and 36 genes.
The model file names no subsystems; reactions are grouped by the subsystem or pathway that their identifiers have in BiGG, VMH, KEGG or MetaCyc, so a group may be only a fragment of its pathway.

1. Enolase, EC 4.2.1.11
   D-Glycerate 2-phosphate <-> H2O + Phosphoenolpyruvate  (cytosol)
   Genes: eno
   Rhea 10166, 10165; KEGG R00658; MetaNetX MNXR97932

2. Pyruvate kinase, EC 2.7.1.40
   ADP + H+ + Phosphoenolpyruvate -> ATP + Pyruvate  (cytosol)
   Genes: pykA or pykF
   Rhea 18160, 18159; KEGG R00200; MetaNetX MNXR103371

3. Phosphoenolpyruvate synthase, EC 2.7.9.2
   ATP + H2O + Pyruvate -> AMP + 2 H+ + Phosphoenolpyruvate + Phosphate  (cytosol)
   Genes: ppsA
   Rhea 11364, 11367; KEGG R00199; MetaNetX MNXR103140

4. Pyruvate dehydrogenase, EC 1.8.1.4, 1.2.1.51, 1.2.4.1, 2.3.1.12
   CoA + NAD+ + Pyruvate -> Acetyl-CoA + CO2 + NADH  (cytosol)
   Genes: aceF and lpd and aceE
   Rhea 28043, 28045; KEGG R00209; MetaNetX MNXR102425

5. Glucose-1-phosphatase, EC 3.1.3.10
   D-Glucose 1-phosphate + H2O -> D-Glucose + Phosphate  (periplasm)
   Genes: agp or phoA
   Rhea 19933, 19936; KEGG R00304; MetaNetX MNXR99844

6. Phosphoglycerate mutase, EC 5.4.2.1, 5.4.2.11, 5.4.2.12
   D-Glycerate 2-phosphate <-> 3-Phospho-D-glycerate  (cytosol)
   Genes: gpmA or gpmM
   Rhea 15902, 15903; KEGG R01518; MetaNetX MNXR102547

7. Phosphoglycerate kinase, EC 2.7.2.3
   3-Phospho-D-glycerate + ATP <-> 3-Phospho-D-glyceroyl phosphate + ADP  (cytosol)
   Genes: pgk
   Rhea 14801, 14804; KEGG R01512; MetaNetX MNXR102538

8. Glyceraldehyde-3-phosphate dehydrogenase, EC 1.2.1.12, 1.2.1.59
   Glyceraldehyde 3-phosphate + NAD+ + Phosphate <-> 3-Phospho-D-glyceroyl phosphate + H+ + NADH  (cytosol)
   Genes: gapA
   Rhea 10303, 10300; KEGG R01061; MetaNetX MNXR100040

9. Fructose-bisphosphatase, EC 3.1.3.11
   D-Fructose 1,6-bisphosphate + H2O -> D-Fructose 6-phosphate + Phosphate  (cytosol)
   Genes: fbp or glpX or yggF or yidA
   Rhea 11067, 11065; MetaNetX MNXR99465

10. Glucose-6-phosphate isomerase, EC 5.3.1.9
   D-Glucose 6-phosphate <-> D-Fructose 6-phosphate  (cytosol)
   Genes: pgi
   MetaNetX MNXR102535

11. Fructose 6-phosphate aldolase, EC 4.1.2
   D-Fructose 6-phosphate <-> Dihydroxyacetone + Glyceraldehyde 3-phosphate  (cytosol)
   Genes: fsaA or fsaB
   Rhea 28002, 28003; MetaNetX MNXR99075

12. Fructose-bisphosphate aldolase, EC 4.1.2.13
   D-Fructose 1,6-bisphosphate <-> Dihydroxyacetone phosphate + Glyceraldehyde 3-phosphate  (cytosol)
   Genes: fbaA or fbaB
   Rhea 14729, 14732; KEGG R01068; MetaNetX MNXR99459

13. Triose-phosphate isomerase, EC 5.3.1.1
   Dihydroxyacetone phosphate <-> Glyceraldehyde 3-phosphate  (cytosol)
   Genes: tpiA
   Rhea 18587, 18588; KEGG R01015; MetaNetX MNXR104918

14. Phosphofructokinase, EC 2.7.1.11
   ATP + D-Fructose 6-phosphate -> ADP + D-Fructose 1,6-bisphosphate + H+  (cytosol)
   Genes: pfkA or pfkB
   Rhea 16111, 16109; MetaNetX MNXR102507

15. Glucose-1-phosphate adenylyltransferase, EC 2.7.7.27
   ATP + D-Glucose 1-phosphate + H+ -> ADPglucose + Diphosphate  (cytosol)
   Genes: glgC
   Rhea 12122, 12121; KEGG R00948; MetaNetX MNXR100243

16. Glycogen synthase (ADPGlc), EC 2.4.1.21
   ADPglucose -> ADP + Glycogen + H+  (cytosol)
   Genes: glgA
   MetaNetX MNXR100223

17. Glycogen phosphorylase
   Glycogen + Phosphate -> D-Glucose 1-phosphate  (cytosol)
   Genes: glgP or malP
   MetaNetX MNXR100214

18. Glucose-1-phosphatase, EC 3.1.3.10
   D-Glucose 1-phosphate + H2O -> D-Glucose + Phosphate  (cytosol)
   Genes: yfbT or yihX or yidA
   Rhea 19933, 19936; KEGG R00304; MetaNetX MNXR99844

19. Hexokinase (D-glucose:ATP), EC 2.7.1.1, 2.7.1.2
   ATP + D-Glucose -> ADP + D-Glucose 6-phosphate + H+  (cytosol)
   Genes: glk
   Rhea 17827, 17828; KEGG R00299; MetaNetX MNXR100612

20. Glucose-6-phosphate phosphatase, EC 3.1.3.9, 3.1.3.58
   D-Glucose 6-phosphate + H2O -> D-Glucose + Phosphate  (cytosol)
   Genes: ybiV or yigL or yfbT
   Rhea 16691, 16689; KEGG R00303; MetaNetX MNXR99912

21. 1,4-alpha-glucan branching enzyme (glycogen -> bglycogen), EC 2.4.1.18
   Glycogen -> Branching glycogen  (cytosol)
   Genes: glgB
   MetaNetX MNXR100155

22. Glycogen phosphorylase, EC 2.4.1.1
   Branching glycogen + Phosphate -> D-Glucose 1-phosphate  (cytosol)
   Genes: malP or glgP
   MetaNetX MNXR100215

23. Glycogen debranching enzyme (bglycogen -> glycogen), EC 2.4.1.18
   Branching glycogen -> Glycogen  (cytosol)
   Genes: glgX
   MetaNetX MNXR100155